Styrene degradation - Nitratiruptor sp. YY08-10
KEGG pathway nih00643
Organism: Nitratiruptor sp. YY08-10 (Prokaryotes > Bacteria > Campylobacterota > Nitratiruptor)
Derived from the reference map by orthology, which does not show that the pathway is active here.
Only part of this genome's gene assignments is listed here.
Class: Metabolism > Xenobiotics biodegradation and metabolism

[Reactions]
- Phenylacetonitrile => Phenylacetic acid. Phenylacetonitrile + 2 H2O <=> Phenylacetic acid + Ammonia (R07855, EC 3.5.5.1). Catalysed by nitrilase: NitYY0810_C1357.
